Transport, Outer Membrane Porin in Nitrosomonas europaea
Subsystem of iGC535_HCO3High (abzuniga22/gem3), a genome-scale metabolic model of Nitrosomonas europaea. It holds 56 reactions and 2 genes.

- O2 [exit] ⇌ O2 [periplasm]. Oxygen transport via diffusion (extracellular to periplasm), no gene assigned.
- H2O [exit] ⇌ H2O [periplasm]. H2O transport via diffusion (extracellular to periplasm), encoded by ALW85_RS13290 or ALW85_RS05345. Reaction included by getModelFromHomology
- Ammonium [exit] ⇌ Ammonium [periplasm]. Ammonia transport via diffusion (extracellular to periplasm), encoded by ALW85_RS13290 or ALW85_RS05345.
- Nitrite [exit] ⇌ nitrite [periplasm]. Nitrite transport via diffusion (extracellular to periplasm), encoded by ALW85_RS13290 or ALW85_RS05345.
- Nitric oxide [exit] ⇌ Nitric oxide [periplasm]. Nitric oxide transport via diffusion (extracellular to periplasm), no gene assigned.
- Hydroxylamine [exit] ⇌ Hydroxylamine [periplasm]. Hydroxylamine transport via diffusion (extracellular to periplasm), no gene assigned.
- Nitrous oxide [exit] ⇌ Nitrous oxide [periplasm]. Nitrious oxide transport via diffusion (extracellular to periplasm), no gene assigned.
- Methanol [exit] ⇌ Methanol [periplasm]. Methanol transport via diffusion (extracellular to periplasm), encoded by ALW85_RS13290 or ALW85_RS05345.
- Glycerol [exit] ⇌ Glycerol [periplasm]. Glycerol transport via diffusion (extracellular to periplasm), encoded by ALW85_RS13290 or ALW85_RS05345.
- H+ [exit] ⇌ H+ [periplasm]. Proton transport via diffusion (extracellular to periplasm), encoded by ALW85_RS13290 or ALW85_RS05345.
- Hydrogen [exit] ⇌ Hydrogen [periplasm]. Hydrogen transport via diffusion (extracellular to periplasm), encoded by ALW85_RS13290 or ALW85_RS05345.
- Acetate [exit] ⇌ Acetate [periplasm]. Acetate transport via diffusion (extracellular to periplasm), encoded by ALW85_RS13290 or ALW85_RS05345.
- D-Galacturonate [exit] ⇌ D-Galacturonate [periplasm]. D-galacturonate transport via diffusion (extracellular to periplasm), encoded by ALW85_RS13290 or ALW85_RS05345.
- L-Isoleucine [exit] ⇌ L-Isoleucine [periplasm]. L-isoleucine transport via diffusion (extracellular to periplasm), encoded by ALW85_RS13290 or ALW85_RS05345.
- Potassium [exit] ⇌ Potassium [periplasm]. Potassium transport via diffusion (extracellular to periplasm), encoded by ALW85_RS13290 or ALW85_RS05345.
- D-Glucuronate [exit] ⇌ D-Glucuronate [periplasm]. D-glucuronat transport via diffusion (extracellular to periplasm), encoded by ALW85_RS13290 or ALW85_RS05345.
- Phosphate [exit] ⇌ Phosphate [periplasm]. Phosphate transport via diffusion (extracellular to periplasm), encoded by ALW85_RS13290 or ALW85_RS05345.
- Pyruvate [exit] ⇌ Pyruvate [periplasm]. Pyruvate transport via diffusion (extracellular to periplasm), encoded by ALW85_RS13290 or ALW85_RS05345.
- Sulfate [exit] ⇌ Sulfate [periplasm]. Sulfate transport via diffusion (extracellular to periplasm), encoded by ALW85_RS13290 or ALW85_RS05345.
- Taurine [exit] ⇌ Taurine [periplasm]. Taurine transport via diffusion (extracellular to periplasm), encoded by ALW85_RS13290 or ALW85_RS05345.
- Sodium [exit] ⇌ Sodium [periplasm]. Sodium transport via diffusion (extracellular to periplasm), encoded by ALW85_RS13290 or ALW85_RS05345.
- Butyrate (n-C4:0) [exit] ⇌ Butyrate (n-C4:0) [periplasm]. Butyrate transport via diffusion (extracellular to periplasm), encoded by ALW85_RS13290 or ALW85_RS05345.
- CO2 [exit] ⇌ CO2 [periplasm]. CO2 transport via diffusion (extracellular to periplasm), encoded by ALW85_RS13290 or ALW85_RS05345.
- L-Leucine [exit] ⇌ L-Leucine [periplasm]. L-leucine transport via diffusion (extracellular to periplasm), encoded by ALW85_RS13290 or ALW85_RS05345.
- L-Lysine [exit] ⇌ L-Lysine [periplasm]. L-lysine transport via diffusion (extracellular to periplasm), encoded by ALW85_RS13290 or ALW85_RS05345.
- D-Fructose [exit] ⇌ D-Fructose [periplasm]. D-fructose transport via diffusion (extracellular to periplasm), no gene assigned.
- Fe2+ [exit] ⇌ Fe2+ [periplasm]. Iron (II) transport via diffusion (extracellular to periplasm), encoded by ALW85_RS13290 or ALW85_RS05345.
- Thiosulfate [exit] ⇌ Thiosulfate [periplasm]. Thiosulfate transport via diffusion (extracellular to periplasm), encoded by ALW85_RS13290 or ALW85_RS05345.
- L-Valine [exit] ⇌ L-Valine [periplasm]. L-valine transport via diffusion (extracellular to periplasm), encoded by ALW85_RS13290 or ALW85_RS05345.
- Ethanesulfonate [exit] ⇌ Ethanesulfonate [periplasm]. Ethanesulfonate transport via diffusion (extracellular to periplasm), encoded by ALW85_RS13290 or ALW85_RS05345.
- Butanesulfonate [exit] ⇌ Butanesulfonate [periplasm]. Butanesulfonate transport via diffusion (extracellular to periplasm), encoded by ALW85_RS13290 or ALW85_RS05345.
- Sulfoacetate [exit] ⇌ Sulfoacetate [periplasm]. Sulfoaceate transport via diffusion (extracellular to periplasm), encoded by ALW85_RS13290 or ALW85_RS05345.
- Sulfite [exit] ⇌ Sulfite [periplasm]. Sulfite transport via diffusion (extracellular to periplasm), encoded by ALW85_RS13290 or ALW85_RS05345.
- Isethionic acid [exit] ⇌ Isethionic acid [periplasm]. Isethionate transport via diffusion (extracellular to periplasm), encoded by ALW85_RS13290 or ALW85_RS05345.
- Methanesulfonate [exit] ⇌ Methanesulfonate [periplasm]. Methanesulfonate transport via diffusion (extracellular to periplasm), encoded by ALW85_RS13290 or ALW85_RS05345.
- Molybdate [exit] ⇌ Molybdate [periplasm]. Molybdate transport via diffusion (extracellular to periplasm), encoded by ALW85_RS13290 or ALW85_RS05345.
- D-Alanine [exit] ⇌ D-Alanine [periplasm]. D-Alanine transport via diffusion (extracellular to periplasm), no gene assigned.
- Fe3+ [exit] ⇌ Fe3+ [periplasm]. Iron (III) transport via diffusion (extracellular to periplasm), encoded by ALW85_RS13290 or ALW85_RS05345.
- Magnesium [exit] ⇌ Magnesium [periplasm]. Magnesium (Mg+2) transport via diffusion (extracellular to periplasm), encoded by ALW85_RS13290 or ALW85_RS05345.
- Zinc [exit] ⇌ Zinc [periplasm]. Zinc (Zn+2) transport via diffusion (extracellular to periplasm), encoded by ALW85_RS13290 or ALW85_RS05345.
- Cadmium [exit] ⇌ Cadmium [periplasm]. Cadmium (Cd+2) transport via diffusion (extracellular to periplasm), encoded by ALW85_RS13290 or ALW85_RS05345.
- Co2+ [exit] ⇌ Co2+ [periplasm]. Cobalt (Co+2) transport via diffusion (extracellular to periplasm), encoded by ALW85_RS13290 or ALW85_RS05345.
- Ethanol [exit] ⇌ Ethanol [periplasm]. Ethanol transport via diffusion (extracellular to periplasm), encoded by ALW85_RS13290 or ALW85_RS05345.
- Copper [exit] ⇌ Copper [periplasm]. Copper (Cu+2) transport via diffusion (extracellular to periplasm), encoded by ALW85_RS13290 or ALW85_RS05345.
- Chloride [exit] ⇌ Chloride [periplasm]. Chloride (Cl-1) transport via diffusion (extracellular to periplasm), encoded by ALW85_RS13290 or ALW85_RS05345.
- Manganese [exit] ⇌ Manganese [periplasm]. Manganese (Mn+2) transport via diffusion (extracellular to periplasm), encoded by ALW85_RS13290 or ALW85_RS05345.
- Nitrate [exit] ⇌ Nitrate [periplasm]. Nitrate transport via diffusion (extracellular to periplasm), encoded by ALW85_RS13290 or ALW85_RS05345.
- Formate [exit] ⇌ Formate [periplasm]. Formate transport via diffusion (extracellular to periplasm), encoded by ALW85_RS13290 or ALW85_RS05345.
- Calcium [exit] ⇌ Calcium [periplasm]. Calcium (Ca+2) transport via diffusion (extracellular to periplasm) (EC 3.6.3.8), encoded by ALW85_RS13290 or ALW85_RS05345.
- Cu+ [exit] ⇌ Cu+ [periplasm]. Copper (Cu+1) transport via diffusion (extracellular to periplasm), encoded by ALW85_RS13290 or ALW85_RS05345.
- Propionate (n-C3:0) [exit] ⇌ Propionate (n-C3:0) [periplasm]. Propionate transport via diffusion, encoded by ALW85_RS13290 or ALW85_RS05345.
- Chlorobenzene [exit] ⇌ Chlorobenzene [periplasm]. Chlorobenzene transport via diffusion (extracellular to periplasm), no gene assigned.
- 4-Chlorophenol [exit] ⇌ 4-Chlorophenol [periplasm]. Chlorophenol transport via diffusion (extracellular to periplasm), no gene assigned.
- Naphthalene [exit] ⇌ Naphthalene [periplasm]. Naphthalene transport via diffusion (extracellular to periplasm), no gene assigned.
- 2-Naphtol [exit] ⇌ 2-Naphthol [periplasm]. 2-Naphthol transport via diffusion (extracellular to periplasm), no gene assigned.
- 1-Naphtol [exit] ⇌ 1-Naphthol [periplasm]. 1-Naphthol transport via diffusion (extracellular to periplasm), no gene assigned.